Starch and sucrose metabolism in Oceanobacillus jeddahense S5
Subsystem of EMBL GEMs Oceanobacillus jeddahense S5, a genome-scale metabolic model of Oceanobacillus jeddahense S5. It holds 3 reactions and 4 genes.
The model file names no subsystems; reactions are grouped by the subsystem or pathway that their identifiers have in BiGG, VMH, KEGG or MetaCyc, so a group may be only a fragment of its pathway.

1. Beta-glucosidase (BGLA), EC 3.2.1.74
   H2O + Cellobiose -> 2 D-Glucose  (cytosol)
   Genes: WP_040977890.1 or WP_074435640.1

2. Beta-glucoside kinase (BGLK)
   ATP + H2O + Cellobiose -> ADP + D-Glucose 6-phosphate + D-Glucose + H+  (cytosol)
   Genes: WP_040978144.1

3. Alpha glucosidase (MALT), EC 3.2.1.20
   H2O + Maltose -> 2 D-Glucose  (cytosol)
   Genes: WP_040978789.1